One subsystem of modelSbo (franciscozorrilla/Chalmers-iGEM2018), a genome-scale metabolic model of an organism or community that the file does not name: 3 reactions and 7 genes.

1. enolase, EC 4.2.1.11
   2-phospho-D-glyceric acid <-> H2O + phosphoenolpyruvate  (cytoplasm)
   Genes: KQC40366.1 or KQC40794.1 or KQC42074.1 or KQC43404.1 or KQC43652.1
   Note: Reaction included by getModelFromHomology

2. phosphofructokinase, EC 2.7.1.11
   ATP + D-fructose 6-phosphate -> ADP + D-fructose 1,6-bisphosphate + H+  (cytoplasm)
   Genes: (KQC43665.1 and KQC41955.1) or KQC41955.1 or KQC43665.1
   Note: Reaction included by getModelFromHomology

3. phosphofructokinase (s7p), EC 2.7.1.11
   ATP + sedoheptulose 7-phosphate -> ADP + H+ + sedoheptulose 1,7-bisphosphate  (cytoplasm)
   Genes: (KQC43665.1 and KQC41955.1) or KQC41955.1 or KQC43665.1
   Note: Reaction included by getModelFromHomology

Genes: KQC40366.1, KQC40794.1, KQC42074.1, KQC43404.1, KQC43652.1, KQC43665.1, KQC41955.1

Subsystem: RNA degradation